Nicotinate and nicotinamide metabolism in an organism or community that the file does not name
Subsystem of GCF_009876415.1 (pascalaldo/bigg_models_data), a genome-scale metabolic model of an organism or community that the file does not name. It holds 3 reactions and 2 genes.
The model file names no subsystems; reactions are grouped by the subsystem or pathway that their identifiers have in BiGG, VMH, KEGG or MetaCyc, so a group may be only a fragment of its pathway.

reaction | equation | compartment | EC | gene rule | PMID
ASPO2: L-aspartate oxidase | L-Aspartate + NAD+ -> 2 H+ + Iminoaspartate + NADH | cytosol | 1.4.1.21 | CLOINNGCF_009876415_17440 | -
ASPO2y: L-aspartate oxidase | L-Aspartate + NADP+ -> 2 H+ + Iminoaspartate + NADPH | cytosol | 1.4.1.21 | CLOINNGCF_009876415_17440 | -
NAPRT: NAPRTase (rev) | H+ + Nicotinate + 5-Phospho-alpha-D-ribose 1-diphosphate <-> Nicotinate D-ribonucleotide + Diphosphate | cytosol | 2.4.2.11 | CLOINNGCF_009876415_05795 | -

Genes: CLOINNGCF_009876415_17440, CLOINNGCF_009876415_05795